Redox Metabolism in an organism or community that the file does not name
Subsystem of SRR9220198.asm1 (Gibbons-Lab/2021_microbiome_course_data), a genome-scale metabolic model of an organism or community that the file does not name. It holds 4 reactions and 5 genes.
The model file names no subsystems; reactions are grouped by the subsystem or pathway that their identifiers have in BiGG, VMH, KEGG or MetaCyc, so a group may be only a fragment of its pathway.

- Formaldehyde + H2O + NAD+ -> Formate + 2 H+ + NADH in the cytosol. Aldehyde dehydrogenase  formaldehyde  NAD (EC 1.2.1.46), encoded by k141_23_122 or k141_2_381. Rhea 16425, 16426; KEGG R00604; MetaNetX MNXR95732.
- Formyl-CoA(4-) + H2O -> CoA + Formate + H+ in the cytosol. Formyl coa hydrolase (EC 3.1.2.10), encoded by k141_23_21. Rhea 19741, 19742; KEGG R00521; MetaNetX MNXR99473.
- Carboxymycobactin T (R=8 carbon, final carbon is carboxyl group) [cytosol] + Iron (Fe3+) [extracellular space] -> Iron(III) chelated carboxymycobactin T (R=8 carbon, final carbon is carboxyl group) [cytosol]. CMCBTFL, encoded by k141_19_13 and k141_23_368. MetaNetX MNXR96798.
- Iron(III) chelated carboxymycobactin T (R=8 carbon, final carbon is carboxyl group) -> Carboxymycobactin T (R=8 carbon, final carbon is carboxyl group) + Iron (Fe3+) + H+ in the cytosol. CMCBTFU, encoded by k141_19_13 and k141_23_368. MetaNetX MNXR96799.